phaeogem Ectocarpus sp6 SP: TCA cycle V (2-oxoglutarate synthase)
Organism: Ectocarpus
6 reactions and 17 genes.

- (S)-malate <-> fumarate + H2O in the cytosol. (S)-Malate hydro-lyase, encoded by (Ecto_sp6_S_contig16_4395_1) or (Ecto_sp6_S_contig59_14501_1) or (Ecto_sp6_S_contig90_18354_1) or (Ecto_sp6_S_contig57_14306_1).
- an electron-transfer quinone + succinate <-> an electron-transfer quinol + fumarate in the cytosol. RXN-14971, encoded by (Ecto_sp6_S_contig81_17373_1) or (Ecto_sp6_S_contig6_14709_1) or (Ecto_sp6_S_contig37_10780_1) or (Ecto_sp6_S_contig40_11707_1).
- D-threo-isocitrate + NADP+ <-> 2-oxoglutarate + CO2 + NADPH in the cytosol. IDH (ambiguous), encoded by Ecto_sp6_S_contig49_13071_1.
- (S)-malate + NAD+ <-> oxaloacetate + NADH + H+ in the cytosol. (S)-malate:NAD+ oxidoreductase, encoded by (Ecto_sp6_S_contig19_5489_1) or (Ecto_sp6_S_contig41_12001_1) or (Ecto_sp6_S_contig25_7593_1) or (Ecto_sp6_S_contig156_4311_1) or (Ecto_sp6_S_contig19_5488_1).
- acetyl-CoA + H2O + oxaloacetate -> citrate + CoA + H+ in the cytosol. Citrate oxaloacetate-lyase ((pro-3S)-CH2COO- -> acetyl-CoA), encoded by Ecto_sp6_S_contig78_16835_1.
- succinate + CoA + ATP <-> succinyl-CoA + ADP + phosphate in the cytosol. Succinate:CoA ligase (ADP-forming), encoded by (Ecto_sp6_S_contig29_8607_1) or (Ecto_sp6_S_contig27_8288_1).